Genome-scale model of Yarrowia lipolytica W29 (yhong075-sketch/iyali26_gem): Reactions with no subsystem (part 11 of 11)
Organism: Yarrowia lipolytica
1245 reactions and 60 genes.

- lauroyl-CoA + diacylglycerol (stearoyl, linoleoyl) ⇌ triacylglycerol (stearoyl, linoleoyl, lauroyl) + CoA in the lipid particle. diacylglycerol acyltransferase (strict sn state), encoded by COBRAProtein927 [YALI1E38810g].
- myristoyl-CoA + diacylglycerol (stearoyl, linoleoyl) ⇌ triacylglycerol (stearoyl, linoleoyl, myristoyl) + CoA in the lipid particle. diacylglycerol acyltransferase (strict sn state), encoded by COBRAProtein927 [YALI1E38810g].
- palmitoyl-CoA + diacylglycerol (stearoyl, linoleoyl) ⇌ triacylglycerol (stearoyl, linoleoyl, palmitoyl) + CoA in the lipid particle. diacylglycerol acyltransferase (strict sn state), encoded by COBRAProtein927 [YALI1E38810g].
- palmitoleoyl-CoA + diacylglycerol (stearoyl, linoleoyl) ⇌ triacylglycerol (stearoyl, linoleoyl, palmitoleoyl) + CoA in the lipid particle. diacylglycerol acyltransferase (strict sn state), encoded by COBRAProtein927 [YALI1E38810g].
- stearoyl-CoA + diacylglycerol (stearoyl, linoleoyl) ⇌ triacylglycerol (stearoyl, linoleoyl, stearoyl) + CoA in the lipid particle. diacylglycerol acyltransferase (strict sn state), encoded by COBRAProtein927 [YALI1E38810g].
- oleoyl-CoA + diacylglycerol (stearoyl, linoleoyl) ⇌ triacylglycerol (stearoyl, linoleoyl, oleoyl) + CoA in the lipid particle. diacylglycerol acyltransferase (strict sn state), encoded by COBRAProtein927 [YALI1E38810g].
- diacylglycerol (oleoyl, lauroyl) [cytoplasm] ⇌ diacylglycerol (oleoyl, lauroyl) [lipid particle]. diglyceride transport, cytoplasm-lipid particle (strict sn state), no gene assigned.
- lauroyl-CoA + diacylglycerol (oleoyl, lauroyl) ⇌ triacylglycerol (oleoyl, lauroyl, lauroyl) + CoA in the lipid particle. diacylglycerol acyltransferase (strict sn state), encoded by COBRAProtein927 [YALI1E38810g].
- myristoyl-CoA + diacylglycerol (oleoyl, lauroyl) ⇌ triacylglycerol (oleoyl, lauroyl, myristoyl) + CoA in the lipid particle. diacylglycerol acyltransferase (strict sn state), encoded by COBRAProtein927 [YALI1E38810g].
- palmitoyl-CoA + diacylglycerol (oleoyl, lauroyl) ⇌ triacylglycerol (oleoyl, lauroyl, palmitoyl) + CoA in the lipid particle. diacylglycerol acyltransferase (strict sn state), encoded by COBRAProtein927 [YALI1E38810g].
- palmitoleoyl-CoA + diacylglycerol (oleoyl, lauroyl) ⇌ triacylglycerol (oleoyl, lauroyl, palmitoleoyl) + CoA in the lipid particle. diacylglycerol acyltransferase (strict sn state), encoded by COBRAProtein927 [YALI1E38810g].
- stearoyl-CoA + diacylglycerol (oleoyl, lauroyl) ⇌ triacylglycerol (oleoyl, lauroyl, stearoyl) + CoA in the lipid particle. diacylglycerol acyltransferase (strict sn state), encoded by COBRAProtein927 [YALI1E38810g].
- oleoyl-CoA + diacylglycerol (oleoyl, lauroyl) ⇌ triacylglycerol (oleoyl, lauroyl, oleoyl) + CoA in the lipid particle. diacylglycerol acyltransferase (strict sn state), encoded by COBRAProtein927 [YALI1E38810g].
- diacylglycerol (oleoyl, myristoyl) [cytoplasm] ⇌ diacylglycerol (oleoyl, myristoyl) [lipid particle]. diglyceride transport, cytoplasm-lipid particle (strict sn state), no gene assigned.
- lauroyl-CoA + diacylglycerol (oleoyl, myristoyl) ⇌ triacylglycerol (oleoyl, myristoyl, lauroyl) + CoA in the lipid particle. diacylglycerol acyltransferase (strict sn state), encoded by COBRAProtein927 [YALI1E38810g].
- myristoyl-CoA + diacylglycerol (oleoyl, myristoyl) ⇌ triacylglycerol (oleoyl, myristoyl, myristoyl) + CoA in the lipid particle. diacylglycerol acyltransferase (strict sn state), encoded by COBRAProtein927 [YALI1E38810g].
- palmitoyl-CoA + diacylglycerol (oleoyl, myristoyl) ⇌ triacylglycerol (oleoyl, myristoyl, palmitoyl) + CoA in the lipid particle. diacylglycerol acyltransferase (strict sn state), encoded by COBRAProtein927 [YALI1E38810g].
- palmitoleoyl-CoA + diacylglycerol (oleoyl, myristoyl) ⇌ triacylglycerol (oleoyl, myristoyl, palmitoleoyl) + CoA in the lipid particle. diacylglycerol acyltransferase (strict sn state), encoded by COBRAProtein927 [YALI1E38810g].
- stearoyl-CoA + diacylglycerol (oleoyl, myristoyl) ⇌ triacylglycerol (oleoyl, myristoyl, stearoyl) + CoA in the lipid particle. diacylglycerol acyltransferase (strict sn state), encoded by COBRAProtein927 [YALI1E38810g].
- oleoyl-CoA + diacylglycerol (oleoyl, myristoyl) ⇌ triacylglycerol (oleoyl, myristoyl, oleoyl) + CoA in the lipid particle. diacylglycerol acyltransferase (strict sn state), encoded by COBRAProtein927 [YALI1E38810g].
- diacylglycerol (oleoyl, palmitoyl) [cytoplasm] ⇌ diacylglycerol (oleoyl, palmitoyl) [lipid particle]. diglyceride transport, cytoplasm-lipid particle (strict sn state), no gene assigned.
- lauroyl-CoA + diacylglycerol (oleoyl, palmitoyl) ⇌ triacylglycerol (oleoyl, palmitoyl, lauroyl) + CoA in the lipid particle. diacylglycerol acyltransferase (strict sn state), encoded by COBRAProtein927 [YALI1E38810g].
- myristoyl-CoA + diacylglycerol (oleoyl, palmitoyl) ⇌ triacylglycerol (oleoyl, palmitoyl, myristoyl) + CoA in the lipid particle. diacylglycerol acyltransferase (strict sn state), encoded by COBRAProtein927 [YALI1E38810g].
- palmitoyl-CoA + diacylglycerol (oleoyl, palmitoyl) ⇌ triacylglycerol (oleoyl, palmitoyl, palmitoyl) + CoA in the lipid particle. diacylglycerol acyltransferase (strict sn state), encoded by COBRAProtein927 [YALI1E38810g].
- palmitoleoyl-CoA + diacylglycerol (oleoyl, palmitoyl) ⇌ triacylglycerol (oleoyl, palmitoyl, palmitoleoyl) + CoA in the lipid particle. diacylglycerol acyltransferase (strict sn state), encoded by COBRAProtein927 [YALI1E38810g].
- stearoyl-CoA + diacylglycerol (oleoyl, palmitoyl) ⇌ triacylglycerol (oleoyl, palmitoyl, stearoyl) + CoA in the lipid particle. diacylglycerol acyltransferase (strict sn state), encoded by COBRAProtein927 [YALI1E38810g].
- oleoyl-CoA + diacylglycerol (oleoyl, palmitoyl) ⇌ triacylglycerol (oleoyl, palmitoyl, oleoyl) + CoA in the lipid particle. diacylglycerol acyltransferase (strict sn state), encoded by COBRAProtein927 [YALI1E38810g].
- diacylglycerol (oleoyl, palmitoleoyl) [cytoplasm] ⇌ diacylglycerol (oleoyl, palmitoleoyl) [lipid particle]. diglyceride transport, cytoplasm-lipid particle (strict sn state), no gene assigned.
- lauroyl-CoA + diacylglycerol (oleoyl, palmitoleoyl) ⇌ triacylglycerol (oleoyl, palmitoleoyl, lauroyl) + CoA in the lipid particle. diacylglycerol acyltransferase (strict sn state), encoded by COBRAProtein927 [YALI1E38810g].
- myristoyl-CoA + diacylglycerol (oleoyl, palmitoleoyl) ⇌ triacylglycerol (oleoyl, palmitoleoyl, myristoyl) + CoA in the lipid particle. diacylglycerol acyltransferase (strict sn state), encoded by COBRAProtein927 [YALI1E38810g].
- palmitoyl-CoA + diacylglycerol (oleoyl, palmitoleoyl) ⇌ triacylglycerol (oleoyl, palmitoleoyl, palmitoyl) + CoA in the lipid particle. diacylglycerol acyltransferase (strict sn state), encoded by COBRAProtein927 [YALI1E38810g].
- palmitoleoyl-CoA + diacylglycerol (oleoyl, palmitoleoyl) ⇌ triacylglycerol (oleoyl, palmitoleoyl, palmitoleoyl) + CoA in the lipid particle. diacylglycerol acyltransferase (strict sn state), encoded by COBRAProtein927 [YALI1E38810g].
- stearoyl-CoA + diacylglycerol (oleoyl, palmitoleoyl) ⇌ triacylglycerol (oleoyl, palmitoleoyl, stearoyl) + CoA in the lipid particle. diacylglycerol acyltransferase (strict sn state), encoded by COBRAProtein927 [YALI1E38810g].
- oleoyl-CoA + diacylglycerol (oleoyl, palmitoleoyl) ⇌ triacylglycerol (oleoyl, palmitoleoyl, oleoyl) + CoA in the lipid particle. diacylglycerol acyltransferase (strict sn state), encoded by COBRAProtein927 [YALI1E38810g].
- diacylglycerol (oleoyl, stearoyl) [cytoplasm] ⇌ diacylglycerol (oleoyl, stearoyl) [lipid particle]. diglyceride transport, cytoplasm-lipid particle (strict sn state), no gene assigned.
- lauroyl-CoA + diacylglycerol (oleoyl, stearoyl) ⇌ triacylglycerol (oleoyl, stearoyl, lauroyl) + CoA in the lipid particle. diacylglycerol acyltransferase (strict sn state), encoded by COBRAProtein927 [YALI1E38810g].
- myristoyl-CoA + diacylglycerol (oleoyl, stearoyl) ⇌ triacylglycerol (oleoyl, stearoyl, myristoyl) + CoA in the lipid particle. diacylglycerol acyltransferase (strict sn state), encoded by COBRAProtein927 [YALI1E38810g].
- palmitoyl-CoA + diacylglycerol (oleoyl, stearoyl) ⇌ triacylglycerol (oleoyl, stearoyl, palmitoyl) + CoA in the lipid particle. diacylglycerol acyltransferase (strict sn state), encoded by COBRAProtein927 [YALI1E38810g].
- palmitoleoyl-CoA + diacylglycerol (oleoyl, stearoyl) ⇌ triacylglycerol (oleoyl, stearoyl, palmitoleoyl) + CoA in the lipid particle. diacylglycerol acyltransferase (strict sn state), encoded by COBRAProtein927 [YALI1E38810g].
- stearoyl-CoA + diacylglycerol (oleoyl, stearoyl) ⇌ triacylglycerol (oleoyl, stearoyl, stearoyl) + CoA in the lipid particle. diacylglycerol acyltransferase (strict sn state), encoded by COBRAProtein927 [YALI1E38810g].
- oleoyl-CoA + diacylglycerol (oleoyl, stearoyl) ⇌ triacylglycerol (oleoyl, stearoyl, oleoyl) + CoA in the lipid particle. diacylglycerol acyltransferase (strict sn state), encoded by COBRAProtein927 [YALI1E38810g].
- diacylglycerol (oleoyl, oleoyl) [cytoplasm] ⇌ diacylglycerol (oleoyl, oleoyl) [lipid particle]. diglyceride transport, cytoplasm-lipid particle (strict sn state), no gene assigned.
- lauroyl-CoA + diacylglycerol (oleoyl, oleoyl) ⇌ triacylglycerol (oleoyl, oleoyl, lauroyl) + CoA in the lipid particle. diacylglycerol acyltransferase (strict sn state), encoded by COBRAProtein927 [YALI1E38810g].
- myristoyl-CoA + diacylglycerol (oleoyl, oleoyl) ⇌ triacylglycerol (oleoyl, oleoyl, myristoyl) + CoA in the lipid particle. diacylglycerol acyltransferase (strict sn state), encoded by COBRAProtein927 [YALI1E38810g].
- palmitoyl-CoA + diacylglycerol (oleoyl, oleoyl) ⇌ triacylglycerol (oleoyl, oleoyl, palmitoyl) + CoA in the lipid particle. diacylglycerol acyltransferase (strict sn state), encoded by COBRAProtein927 [YALI1E38810g].
- palmitoleoyl-CoA + diacylglycerol (oleoyl, oleoyl) ⇌ triacylglycerol (oleoyl, oleoyl, palmitoleoyl) + CoA in the lipid particle. diacylglycerol acyltransferase (strict sn state), encoded by COBRAProtein927 [YALI1E38810g].
- stearoyl-CoA + diacylglycerol (oleoyl, oleoyl) ⇌ triacylglycerol (oleoyl, oleoyl, stearoyl) + CoA in the lipid particle. diacylglycerol acyltransferase (strict sn state), encoded by COBRAProtein927 [YALI1E38810g].
- oleoyl-CoA + diacylglycerol (oleoyl, oleoyl) ⇌ triacylglycerol (oleoyl, oleoyl, oleoyl) + CoA in the lipid particle. diacylglycerol acyltransferase (strict sn state), encoded by COBRAProtein927 [YALI1E38810g].
- diacylglycerol (oleoyl, linoleoyl) [cytoplasm] ⇌ diacylglycerol (oleoyl, linoleoyl) [lipid particle]. diglyceride transport, cytoplasm-lipid particle (strict sn state), no gene assigned.
- lauroyl-CoA + diacylglycerol (oleoyl, linoleoyl) ⇌ triacylglycerol (oleoyl, linoleoyl, lauroyl) + CoA in the lipid particle. diacylglycerol acyltransferase (strict sn state), encoded by COBRAProtein927 [YALI1E38810g].
- myristoyl-CoA + diacylglycerol (oleoyl, linoleoyl) ⇌ triacylglycerol (oleoyl, linoleoyl, myristoyl) + CoA in the lipid particle. diacylglycerol acyltransferase (strict sn state), encoded by COBRAProtein927 [YALI1E38810g].
- palmitoyl-CoA + diacylglycerol (oleoyl, linoleoyl) ⇌ triacylglycerol (oleoyl, linoleoyl, palmitoyl) + CoA in the lipid particle. diacylglycerol acyltransferase (strict sn state), encoded by COBRAProtein927 [YALI1E38810g].
- palmitoleoyl-CoA + diacylglycerol (oleoyl, linoleoyl) ⇌ triacylglycerol (oleoyl, linoleoyl, palmitoleoyl) + CoA in the lipid particle. diacylglycerol acyltransferase (strict sn state), encoded by COBRAProtein927 [YALI1E38810g].
- stearoyl-CoA + diacylglycerol (oleoyl, linoleoyl) ⇌ triacylglycerol (oleoyl, linoleoyl, stearoyl) + CoA in the lipid particle. diacylglycerol acyltransferase (strict sn state), encoded by COBRAProtein927 [YALI1E38810g].
- oleoyl-CoA + diacylglycerol (oleoyl, linoleoyl) ⇌ triacylglycerol (oleoyl, linoleoyl, oleoyl) + CoA in the lipid particle. diacylglycerol acyltransferase (strict sn state), encoded by COBRAProtein927 [YALI1E38810g].
- diacylglycerol (linoleoyl, lauroyl) [cytoplasm] ⇌ diacylglycerol (linoleoyl, lauroyl) [lipid particle]. diglyceride transport, cytoplasm-lipid particle (strict sn state), no gene assigned.
- lauroyl-CoA + diacylglycerol (linoleoyl, lauroyl) ⇌ triacylglycerol (linoleoyl, lauroyl, lauroyl) + CoA in the lipid particle. diacylglycerol acyltransferase (strict sn state), encoded by COBRAProtein927 [YALI1E38810g].
- myristoyl-CoA + diacylglycerol (linoleoyl, lauroyl) ⇌ triacylglycerol (linoleoyl, lauroyl, myristoyl) + CoA in the lipid particle. diacylglycerol acyltransferase (strict sn state), encoded by COBRAProtein927 [YALI1E38810g].
- palmitoyl-CoA + diacylglycerol (linoleoyl, lauroyl) ⇌ triacylglycerol (linoleoyl, lauroyl, palmitoyl) + CoA in the lipid particle. diacylglycerol acyltransferase (strict sn state), encoded by COBRAProtein927 [YALI1E38810g].
- palmitoleoyl-CoA + diacylglycerol (linoleoyl, lauroyl) ⇌ triacylglycerol (linoleoyl, lauroyl, palmitoleoyl) + CoA in the lipid particle. diacylglycerol acyltransferase (strict sn state), encoded by COBRAProtein927 [YALI1E38810g].
- stearoyl-CoA + diacylglycerol (linoleoyl, lauroyl) ⇌ triacylglycerol (linoleoyl, lauroyl, stearoyl) + CoA in the lipid particle. diacylglycerol acyltransferase (strict sn state), encoded by COBRAProtein927 [YALI1E38810g].
- oleoyl-CoA + diacylglycerol (linoleoyl, lauroyl) ⇌ triacylglycerol (linoleoyl, lauroyl, oleoyl) + CoA in the lipid particle. diacylglycerol acyltransferase (strict sn state), encoded by COBRAProtein927 [YALI1E38810g].
- linoleoyl-CoA + diacylglycerol (linoleoyl, lauroyl) ⇌ triacylglycerol (linoleoyl, lauroyl, linoleoyl) + CoA in the lipid particle. diacylglycerol acyltransferase (strict sn state), encoded by COBRAProtein927 [YALI1E38810g].
- diacylglycerol (linoleoyl, myristoyl) [cytoplasm] ⇌ diacylglycerol (linoleoyl, myristoyl) [lipid particle]. diglyceride transport, cytoplasm-lipid particle (strict sn state), no gene assigned.
- lauroyl-CoA + diacylglycerol (linoleoyl, myristoyl) ⇌ triacylglycerol (linoleoyl, myristoyl, lauroyl) + CoA in the lipid particle. diacylglycerol acyltransferase (strict sn state), encoded by COBRAProtein927 [YALI1E38810g].
- myristoyl-CoA + diacylglycerol (linoleoyl, myristoyl) ⇌ triacylglycerol (linoleoyl, myristoyl, myristoyl) + CoA in the lipid particle. diacylglycerol acyltransferase (strict sn state), encoded by COBRAProtein927 [YALI1E38810g].
- palmitoyl-CoA + diacylglycerol (linoleoyl, myristoyl) ⇌ triacylglycerol (linoleoyl, myristoyl, palmitoyl) + CoA in the lipid particle. diacylglycerol acyltransferase (strict sn state), encoded by COBRAProtein927 [YALI1E38810g].
- palmitoleoyl-CoA + diacylglycerol (linoleoyl, myristoyl) ⇌ triacylglycerol (linoleoyl, myristoyl, palmitoleoyl) + CoA in the lipid particle. diacylglycerol acyltransferase (strict sn state), encoded by COBRAProtein927 [YALI1E38810g].
- stearoyl-CoA + diacylglycerol (linoleoyl, myristoyl) ⇌ triacylglycerol (linoleoyl, myristoyl, stearoyl) + CoA in the lipid particle. diacylglycerol acyltransferase (strict sn state), encoded by COBRAProtein927 [YALI1E38810g].
- oleoyl-CoA + diacylglycerol (linoleoyl, myristoyl) ⇌ triacylglycerol (linoleoyl, myristoyl, oleoyl) + CoA in the lipid particle. diacylglycerol acyltransferase (strict sn state), encoded by COBRAProtein927 [YALI1E38810g].
- linoleoyl-CoA + diacylglycerol (linoleoyl, myristoyl) ⇌ triacylglycerol (linoleoyl, myristoyl, linoleoyl) + CoA in the lipid particle. diacylglycerol acyltransferase (strict sn state), encoded by COBRAProtein927 [YALI1E38810g].
- diacylglycerol (linoleoyl, palmitoyl) [cytoplasm] ⇌ diacylglycerol (linoleoyl, palmitoyl) [lipid particle]. diglyceride transport, cytoplasm-lipid particle (strict sn state), no gene assigned.
- lauroyl-CoA + diacylglycerol (linoleoyl, palmitoyl) ⇌ triacylglycerol (linoleoyl, palmitoyl, lauroyl) + CoA in the lipid particle. diacylglycerol acyltransferase (strict sn state), encoded by COBRAProtein927 [YALI1E38810g].
- myristoyl-CoA + diacylglycerol (linoleoyl, palmitoyl) ⇌ triacylglycerol (linoleoyl, palmitoyl, myristoyl) + CoA in the lipid particle. diacylglycerol acyltransferase (strict sn state), encoded by COBRAProtein927 [YALI1E38810g].
- palmitoyl-CoA + diacylglycerol (linoleoyl, palmitoyl) ⇌ triacylglycerol (linoleoyl, palmitoyl, palmitoyl) + CoA in the lipid particle. diacylglycerol acyltransferase (strict sn state), encoded by COBRAProtein927 [YALI1E38810g].
- palmitoleoyl-CoA + diacylglycerol (linoleoyl, palmitoyl) ⇌ triacylglycerol (linoleoyl, palmitoyl, palmitoleoyl) + CoA in the lipid particle. diacylglycerol acyltransferase (strict sn state), encoded by COBRAProtein927 [YALI1E38810g].
- stearoyl-CoA + diacylglycerol (linoleoyl, palmitoyl) ⇌ triacylglycerol (linoleoyl, palmitoyl, stearoyl) + CoA in the lipid particle. diacylglycerol acyltransferase (strict sn state), encoded by COBRAProtein927 [YALI1E38810g].
- oleoyl-CoA + diacylglycerol (linoleoyl, palmitoyl) ⇌ triacylglycerol (linoleoyl, palmitoyl, oleoyl) + CoA in the lipid particle. diacylglycerol acyltransferase (strict sn state), encoded by COBRAProtein927 [YALI1E38810g].
- linoleoyl-CoA + diacylglycerol (linoleoyl, palmitoyl) ⇌ triacylglycerol (linoleoyl, palmitoyl, linoleoyl) + CoA in the lipid particle. diacylglycerol acyltransferase (strict sn state), encoded by COBRAProtein927 [YALI1E38810g].
- diacylglycerol (linoleoyl, palmitoleoyl) [cytoplasm] ⇌ diacylglycerol (linoleoyl, palmitoleoyl) [lipid particle]. diglyceride transport, cytoplasm-lipid particle (strict sn state), no gene assigned.
- lauroyl-CoA + diacylglycerol (linoleoyl, palmitoleoyl) ⇌ triacylglycerol (linoleoyl, palmitoleoyl, lauroyl) + CoA in the lipid particle. diacylglycerol acyltransferase (strict sn state), encoded by COBRAProtein927 [YALI1E38810g].
- myristoyl-CoA + diacylglycerol (linoleoyl, palmitoleoyl) ⇌ triacylglycerol (linoleoyl, palmitoleoyl, myristoyl) + CoA in the lipid particle. diacylglycerol acyltransferase (strict sn state), encoded by COBRAProtein927 [YALI1E38810g].
- palmitoyl-CoA + diacylglycerol (linoleoyl, palmitoleoyl) ⇌ triacylglycerol (linoleoyl, palmitoleoyl, palmitoyl) + CoA in the lipid particle. diacylglycerol acyltransferase (strict sn state), encoded by COBRAProtein927 [YALI1E38810g].
- palmitoleoyl-CoA + diacylglycerol (linoleoyl, palmitoleoyl) ⇌ triacylglycerol (linoleoyl, palmitoleoyl, palmitoleoyl) + CoA in the lipid particle. diacylglycerol acyltransferase (strict sn state), encoded by COBRAProtein927 [YALI1E38810g].
- stearoyl-CoA + diacylglycerol (linoleoyl, palmitoleoyl) ⇌ triacylglycerol (linoleoyl, palmitoleoyl, stearoyl) + CoA in the lipid particle. diacylglycerol acyltransferase (strict sn state), encoded by COBRAProtein927 [YALI1E38810g].
- oleoyl-CoA + diacylglycerol (linoleoyl, palmitoleoyl) ⇌ triacylglycerol (linoleoyl, palmitoleoyl, oleoyl) + CoA in the lipid particle. diacylglycerol acyltransferase (strict sn state), encoded by COBRAProtein927 [YALI1E38810g].
- linoleoyl-CoA + diacylglycerol (linoleoyl, palmitoleoyl) ⇌ triacylglycerol (linoleoyl, palmitoleoyl, linoleoyl) + CoA in the lipid particle. diacylglycerol acyltransferase (strict sn state), encoded by COBRAProtein927 [YALI1E38810g].
- diacylglycerol (linoleoyl, stearoyl) [cytoplasm] ⇌ diacylglycerol (linoleoyl, stearoyl) [lipid particle]. diglyceride transport, cytoplasm-lipid particle (strict sn state), no gene assigned.
- lauroyl-CoA + diacylglycerol (linoleoyl, stearoyl) ⇌ triacylglycerol (linoleoyl, stearoyl, lauroyl) + CoA in the lipid particle. diacylglycerol acyltransferase (strict sn state), encoded by COBRAProtein927 [YALI1E38810g].
- myristoyl-CoA + diacylglycerol (linoleoyl, stearoyl) ⇌ triacylglycerol (linoleoyl, stearoyl, myristoyl) + CoA in the lipid particle. diacylglycerol acyltransferase (strict sn state), encoded by COBRAProtein927 [YALI1E38810g].
- palmitoyl-CoA + diacylglycerol (linoleoyl, stearoyl) ⇌ triacylglycerol (linoleoyl, stearoyl, palmitoyl) + CoA in the lipid particle. diacylglycerol acyltransferase (strict sn state), encoded by COBRAProtein927 [YALI1E38810g].
- palmitoleoyl-CoA + diacylglycerol (linoleoyl, stearoyl) ⇌ triacylglycerol (linoleoyl, stearoyl, palmitoleoyl) + CoA in the lipid particle. diacylglycerol acyltransferase (strict sn state), encoded by COBRAProtein927 [YALI1E38810g].
- stearoyl-CoA + diacylglycerol (linoleoyl, stearoyl) ⇌ triacylglycerol (linoleoyl, stearoyl, stearoyl) + CoA in the lipid particle. diacylglycerol acyltransferase (strict sn state), encoded by COBRAProtein927 [YALI1E38810g].
- oleoyl-CoA + diacylglycerol (linoleoyl, stearoyl) ⇌ triacylglycerol (linoleoyl, stearoyl, oleoyl) + CoA in the lipid particle. diacylglycerol acyltransferase (strict sn state), encoded by COBRAProtein927 [YALI1E38810g].
- linoleoyl-CoA + diacylglycerol (linoleoyl, stearoyl) ⇌ triacylglycerol (linoleoyl, stearoyl, linoleoyl) + CoA in the lipid particle. diacylglycerol acyltransferase (strict sn state), encoded by COBRAProtein927 [YALI1E38810g].
- diacylglycerol (linoleoyl, oleoyl) [cytoplasm] ⇌ diacylglycerol (linoleoyl, oleoyl) [lipid particle]. diglyceride transport, cytoplasm-lipid particle (strict sn state), no gene assigned.
- lauroyl-CoA + diacylglycerol (linoleoyl, oleoyl) ⇌ triacylglycerol (linoleoyl, oleoyl, lauroyl) + CoA in the lipid particle. diacylglycerol acyltransferase (strict sn state), encoded by COBRAProtein927 [YALI1E38810g].
- myristoyl-CoA + diacylglycerol (linoleoyl, oleoyl) ⇌ triacylglycerol (linoleoyl, oleoyl, myristoyl) + CoA in the lipid particle. diacylglycerol acyltransferase (strict sn state), encoded by COBRAProtein927 [YALI1E38810g].
- palmitoyl-CoA + diacylglycerol (linoleoyl, oleoyl) ⇌ triacylglycerol (linoleoyl, oleoyl, palmitoyl) + CoA in the lipid particle. diacylglycerol acyltransferase (strict sn state), encoded by COBRAProtein927 [YALI1E38810g].
- palmitoleoyl-CoA + diacylglycerol (linoleoyl, oleoyl) ⇌ triacylglycerol (linoleoyl, oleoyl, palmitoleoyl) + CoA in the lipid particle. diacylglycerol acyltransferase (strict sn state), encoded by COBRAProtein927 [YALI1E38810g].
- stearoyl-CoA + diacylglycerol (linoleoyl, oleoyl) ⇌ triacylglycerol (linoleoyl, oleoyl, stearoyl) + CoA in the lipid particle. diacylglycerol acyltransferase (strict sn state), encoded by COBRAProtein927 [YALI1E38810g].
- oleoyl-CoA + diacylglycerol (linoleoyl, oleoyl) ⇌ triacylglycerol (linoleoyl, oleoyl, oleoyl) + CoA in the lipid particle. diacylglycerol acyltransferase (strict sn state), encoded by COBRAProtein927 [YALI1E38810g].
- linoleoyl-CoA + diacylglycerol (linoleoyl, oleoyl) ⇌ triacylglycerol (linoleoyl, oleoyl, linoleoyl) + CoA in the lipid particle. diacylglycerol acyltransferase (strict sn state), encoded by COBRAProtein927 [YALI1E38810g].
- diacylglycerol (linoleoyl, linoleoyl) [cytoplasm] ⇌ diacylglycerol (linoleoyl, linoleoyl) [lipid particle]. diglyceride transport, cytoplasm-lipid particle (strict sn state), no gene assigned.
- lauroyl-CoA + diacylglycerol (linoleoyl, linoleoyl) ⇌ triacylglycerol (linoleoyl, linoleoyl, lauroyl) + CoA in the lipid particle. diacylglycerol acyltransferase (strict sn state), encoded by COBRAProtein927 [YALI1E38810g].
- myristoyl-CoA + diacylglycerol (linoleoyl, linoleoyl) ⇌ triacylglycerol (linoleoyl, linoleoyl, myristoyl) + CoA in the lipid particle. diacylglycerol acyltransferase (strict sn state), encoded by COBRAProtein927 [YALI1E38810g].
- palmitoyl-CoA + diacylglycerol (linoleoyl, linoleoyl) ⇌ triacylglycerol (linoleoyl, linoleoyl, palmitoyl) + CoA in the lipid particle. diacylglycerol acyltransferase (strict sn state), encoded by COBRAProtein927 [YALI1E38810g].
- palmitoleoyl-CoA + diacylglycerol (linoleoyl, linoleoyl) ⇌ triacylglycerol (linoleoyl, linoleoyl, palmitoleoyl) + CoA in the lipid particle. diacylglycerol acyltransferase (strict sn state), encoded by COBRAProtein927 [YALI1E38810g].
- stearoyl-CoA + diacylglycerol (linoleoyl, linoleoyl) ⇌ triacylglycerol (linoleoyl, linoleoyl, stearoyl) + CoA in the lipid particle. diacylglycerol acyltransferase (strict sn state), encoded by COBRAProtein927 [YALI1E38810g].
- oleoyl-CoA + diacylglycerol (linoleoyl, linoleoyl) ⇌ triacylglycerol (linoleoyl, linoleoyl, oleoyl) + CoA in the lipid particle. diacylglycerol acyltransferase (strict sn state), encoded by COBRAProtein927 [YALI1E38810g].
- linoleoyl-CoA + diacylglycerol (linoleoyl, linoleoyl) ⇌ triacylglycerol (linoleoyl, linoleoyl, linoleoyl) + CoA in the lipid particle. diacylglycerol acyltransferase (strict sn state), encoded by COBRAProtein927 [YALI1E38810g].
- H2O + dUMP → phosphate + 2'-deoxyuridine in the cytoplasm. 5'-nucleotidase (dUMP) (EC 3.1.3.-, 3.1.3.2, 3.1.3.31, 3.1.3.5, 3.1.3.89), no gene assigned.
- ATP + 2'-deoxyuridine → ADP + dUMP in the cytoplasm. deoxyuridine kinase (ATP:deoxyuridine) (EC 2.7.1.145, 2.7.1.21), no gene assigned.
- ATP + pyridoxamine → ADP + pyridoxamine 5'-phosphate in the cytoplasm. pyridoxamine kinase (EC 2.7.1.35), encoded by COBRAProtein874 [YALI1A08512g].
- H2O + pyridoxamine 5'-phosphate → phosphate + pyridoxamine in the cytoplasm. pyridoxamine phosphatase, no gene assigned.
- H2O + 1,2-diacylglycerol 3-diphosphate → H+_p+1 + phosphate + phosphatidate in the Golgi membrane. DGPP phosphatase, encoded by YALI1_B19107g [YALI1B19107g].
- ATP + phosphatidate ⇌ ADP + 1,2-diacylglycerol 3-diphosphate in the Golgi membrane. PA kinase, Golgi membrane, no gene assigned.